Pathway: Aminoacyl-tRNA biosynthesis - Campylobacter jejuni subsp. jejuni IA3902
KEGG pathway cji00970
Organism: Campylobacter jejuni subsp. jejuni IA3902 (Prokaryotes > Bacteria > Campylobacterota > Campylobacter)
The steps and any description are KEGG's general ones. This genome's genes are matched to them by orthology.
Class: Genetic Information Processing > Translation

[Reactions]
L-Tyrosine => L-Tyrosyl-tRNA(Tyr). ATP + L-Tyrosine + tRNA(Tyr) <=> AMP + Diphosphate + L-Tyrosyl-tRNA(Tyr) (R02918, EC 6.1.1.1). Catalysed by tyrosyl-tRNA synthetase: tyrS (CJSA_1210).
L-Alanine => L-Alanyl-tRNA. ATP + L-Alanine + tRNA(Ala) <=> AMP + Diphosphate + L-Alanyl-tRNA (R03038, EC 6.1.1.7). Catalysed by alanyl-tRNA synthetase: alaS (CJSA_0476).
L-Arginine => L-Arginyl-tRNA(Arg). ATP + L-Arginine + tRNA(Arg) <=> AMP + Diphosphate + L-Arginyl-tRNA(Arg) (R03646, EC 6.1.1.19). Catalysed by arginyl-tRNA synthetase: argS (CJSA_1113).
L-Asparaginyl-tRNA(Asn) => L-Aspartyl-tRNA(Asn). L-Asparaginyl-tRNA(Asn) + L-Glutamate + Orthophosphate + ADP <=> L-Aspartyl-tRNA(Asn) + L-Glutamine + ATP + H2O (R04212, EC 6.3.5.6). Catalysed by aspartyl-tRNA(Asn)/glutamyl-tRNA(Gln) amidotransferase subunit A: gatA (CJSA_1002); aspartyl-tRNA(Asn)/glutamyl-tRNA(Gln) amidotransferase subunit B: gatB (CJSA_1135); aspartyl-tRNA(Asn)/glutamyl-tRNA(Gln) amidotransferase subunit C: gatC (CJSA_0371).
L-Cysteine => L-Cysteinyl-tRNA(Cys). ATP + L-Cysteine + tRNA(Cys) <=> AMP + Diphosphate + L-Cysteinyl-tRNA(Cys) (R03650, EC 6.1.1.16). Catalysed by cysteinyl-tRNA synthetase: cysS (CJSA_0758).
Glutaminyl-tRNA => L-Glutamyl-tRNA(Gln). Glutaminyl-tRNA + L-Glutamate + Orthophosphate + ADP <=> L-Glutamyl-tRNA(Gln) + L-Glutamine + ATP + H2O (R03905, EC 6.3.5.7). Catalysed by aspartyl-tRNA(Asn)/glutamyl-tRNA(Gln) amidotransferase subunit A: gatA; aspartyl-tRNA(Asn)/glutamyl-tRNA(Gln) amidotransferase subunit B: gatB; aspartyl-tRNA(Asn)/glutamyl-tRNA(Gln) amidotransferase subunit C: gatC.
Glycine => Glycyl-tRNA(Gly). ATP + Glycine + tRNA(Gly) <=> AMP + Diphosphate + Glycyl-tRNA(Gly) (R03654, EC 6.1.1.14). Catalysed by glycyl-tRNA synthetase alpha chain: glyQ (CJSA_0668); glycyl-tRNA synthetase beta chain: glyS (CJSA_1172).
L-Histidine => L-Histidyl-tRNA(His). ATP + L-Histidine + tRNA(His) <=> AMP + Diphosphate + L-Histidyl-tRNA(His) (R03655, EC 6.1.1.21). Catalysed by histidyl-tRNA synthetase: hisS (CJSA_0721).
L-Isoleucine => L-Isoleucyl-tRNA(Ile). ATP + L-Isoleucine + tRNA(Ile) <=> AMP + Diphosphate + L-Isoleucyl-tRNA(Ile) (R03656, EC 6.1.1.5). Catalysed by isoleucyl-tRNA synthetase: ileS (CJSA_1004).
L-Leucine => L-Leucyl-tRNA. ATP + L-Leucine + tRNA(Leu) <=> AMP + Diphosphate + L-Leucyl-tRNA (R03657, EC 6.1.1.4). Catalysed by leucyl-tRNA synthetase: leuS (CJSA_1033).
L-Lysine => L-Lysyl-tRNA. ATP + L-Lysine + tRNA(Lys) <=> AMP + Diphosphate + L-Lysyl-tRNA (R03658, EC 6.1.1.6). Catalysed by lysyl-tRNA synthetase, class II: lysS (CJSA_0374).
L-Methionine => L-Methionyl-tRNA. ATP + L-Methionine + tRNA(Met) <=> AMP + Diphosphate + L-Methionyl-tRNA (R03659, EC 6.1.1.10). Catalysed by methionyl-tRNA synthetase: metG (CJSA_0793).
L-Methionyl-tRNA + 10-Formyltetrahydrofolate <=> Tetrahydrofolate + N-Formylmethionyl-tRNA (R03940, EC 2.1.2.9). Catalysed by methionyl-tRNA formyltransferase: fmt (CJSA_0089).
L-Phenylalanine => L-Phenylalanyl-tRNA(Phe). ATP + L-Phenylalanine + tRNA(Phe) <=> AMP + Diphosphate + L-Phenylalanyl-tRNA(Phe) (R03660, EC 6.1.1.20). Catalysed by phenylalanyl-tRNA synthetase alpha chain: pheS (CJSA_0843); phenylalanyl-tRNA synthetase beta chain: pheT (CJSA_0842).
L-Proline => L-Prolyl-tRNA(Pro). ATP + L-Proline + tRNA(Pro) <=> AMP + Diphosphate + L-Prolyl-tRNA(Pro) (R03661, EC 6.1.1.15). Catalysed by prolyl-tRNA synthetase: proS (CJSA_0510).
L-Serine => L-Seryl-tRNA(Ser). ATP + L-Serine + tRNA(Ser) <=> AMP + Diphosphate + L-Seryl-tRNA(Ser) (R03662, EC 6.1.1.11). Catalysed by seryl-tRNA synthetase: serS (CJSA_0362).
L-Threonine => L-Threonyl-tRNA(Thr). ATP + L-Threonine + tRNA(Thr) <=> AMP + Diphosphate + L-Threonyl-tRNA(Thr) (R03663, EC 6.1.1.3). Catalysed by threonyl-tRNA synthetase: thrS (CJSA_0197).
L-Tryptophan => L-Tryptophanyl-tRNA(Trp). ATP + L-Tryptophan + tRNA(Trp) <=> AMP + Diphosphate + L-Tryptophanyl-tRNA(Trp) (R03664, EC 6.1.1.2). Catalysed by tryptophanyl-tRNA synthetase: trpS (CJSA_0361).
L-Valine => L-Valyl-tRNA(Val). ATP + L-Valine + tRNA(Val) <=> AMP + Diphosphate + L-Valyl-tRNA(Val) (R03665, EC 6.1.1.9). Catalysed by valyl-tRNA synthetase: valS (CJSA_0731).
L-Aspartate => L-Aspartyl-tRNA(Asp). tRNA(Asp) + L-Aspartate + ATP <=> L-Aspartyl-tRNA(Asp) + Diphosphate + AMP (R05577, EC 6.1.1.12). Catalysed by aspartyl-tRNA synthetase: aspS (CJSA_0607).
L-Glutamate => L-Glutamyl-tRNA(Glu). tRNA(Glu) + L-Glutamate + ATP <=> L-Glutamyl-tRNA(Glu) + Diphosphate + AMP (R05578, EC 6.1.1.17). Catalysed by glutamyl-tRNA synthetase: gltX (CJSA_0800), gltX (CJSA_1226).
L-Serine => L-Seryl-tRNA(Sec). ATP + L-Serine + tRNA(Sec) <=> AMP + Diphosphate + L-Seryl-tRNA(Sec) (R08218, EC 6.1.1.11). Catalysed by seryl-tRNA synthetase: serS.
L-Seryl-tRNA(Sec) => L-Selenocysteinyl-tRNA(Sec). L-Seryl-tRNA(Sec) + Selenophosphoric acid <=> L-Selenocysteinyl-tRNA(Sec) + Orthophosphate (R08219, EC 2.9.1.1). Catalysed by L-seryl-tRNA(Ser) seleniumtransferase: selA (CJSA_1312).

[Other genes on the map]
CJSA_t0043: tRNA-Ala [K14218]
CJSA_t0001: tRNA-Ala [K14218]
CJSA_t0014: tRNA-Ala [K14218]
CJSA_t0004: tRNA-Ala [K14218]
CJSA_t0037: tRNA-Arg [K14219]
CJSA_t0038: tRNA-Arg [K14219]
CJSA_t0011: tRNA-Arg [K14219]
CJSA_t0026: tRNA-Arg [K14219]
CJSA_t0027: tRNA-Asn [K14220]
CJSA_t0019: tRNA-Asp [K14221]
CJSA_t0023: tRNA-Val [K14221]
CJSA_t0034: tRNA-Cys [K14222]
CJSA_t0013: tRNA-Gln [K14223]
CJSA_t0003: tRNA-Glu [K14224]
CJSA_t0021: tRNA-Arg [K14224]
CJSA_t0017: tRNA-Gly [K14225]
CJSA_t0032: tRNA-Gly [K14225]
CJSA_t0008: tRNA-Gly [K14225]
CJSA_t0039: tRNA-His [K14226]
CJSA_t0002: tRNA-Ile [K14227]
CJSA_t0005: tRNA-Ile [K14227]
CJSA_t0015: tRNA-Ile [K14227]
CJSA_t0033: tRNA-Leu [K14228]
CJSA_t0036: tRNA-Leu [K14228]
CJSA_t0018: tRNA-Leu [K14228]
CJSA_t0016: tRNA-Leu [K14228]
CJSA_t0022: tRNA-Lys [K14229]
CJSA_t0025: tRNA-Leu [K14229]
CJSA_t0041: tRNA-Met [K14230]
CJSA_t0012: tRNA-Met [K14230]
CJSA_t0028: tRNA-Met [K14230]
CJSA_t0029: tRNA-Phe [K14231]
CJSA_t0040: tRNA-Pro [K14232]
CJSA_t0042: tRNA-Ser [K14233]
CJSA_t0030: tRNA-Ser [K14233]
CJSA_t0035: tRNA-Ser [K14233]
CJSA_t0006: tRNA-Thr [K14234]
CJSA_t0009: tRNA-Thr [K14234]
CJSA_t0010: tRNA-Trp [K14235]
CJSA_t0007: tRNA-Tyr [K14236]
CJSA_t0044: tRNA-Val [K14237]
CJSA_t0020: tRNA-Val [K14237]
CJSA_t0024: tRNA-Lys [K14237]
CJSA_t0031: tRNA-Sec [K14238]
